# De Novo Triacylglycerol Biosynthesis TG(18:2(9Z,12Z)/20:4(5Z,8Z,11Z,14Z)/22:1(13Z)) (SMP0066783, PW067793)

Organism: Mus musculus
Category: Metabolic

## Description
A triglyceride (TG, triacylglycerol, TAG, or triacylglyceride) is an ester derived from glycerol and three fatty acids. Triglycerides are the main constituents of body fat in humans and other animals, as well as vegetable fat. They are also present in the blood to enable the bidirectional transference of adipose fat and blood glucose from the liver, and are a major component of human skin oils (Wikipedia). De novo biosynthesis of triglycerides is also known as the phosphatidic acid pathway, and it is mainly associated with the liver and adipose tissue. All membrane-localized enzymes are coloured dark green in the image. First, dihydroxyacetone phosphate (or glycerone phosphate) from glycolysis is used by the cytosolic enzyme glycerol-3-phosphate dehydrogenase [NAD(+)] to synthesize sn-glycerol 3-phosphate. Second, the mitochondrial outer membrane enzyme glycerol-3-phosphate acyltransferase esterifies an acyl-group to the sn-1 position of sn-glycerol 3-phosphate to form 1-acyl-sn-glycerol 3-phosphate (lysophosphatidic acid or LPA). The next three steps are localized to the endoplasmic reticulum membrane. The enzyme 1-acyl-sn-glycerol-3-phosphate acyltransferase converts LPA into phosphatidic acid (1,2-diacyl-sn-glycerol 3-phosphate) by esterifying an acyl-group to the sn-2 position of the glycerol backbone. Next, magnesium-dependent phosphatidate phosphatase catalyzes the conversion of phosphatidic acid into diacylglycerol. Last, the enzyme diacylglycerol O-acyltransferase synthesizes triacylglycerol from diacylglycerol and a fatty acyl-CoA.

## Reactions
1. NADH + Dihydroxyacetone phosphate + Hydrogen Ion => NAD + Glycerol 3-phosphate; catalyst: Glycerol-3-phosphate dehydrogenase [NAD(+)], cytoplasmic (Gpd1)
2. Linoleoyl-CoA + Glycerol 3-phosphate => Coenzyme A + LPA(18:2(9Z,12Z)/0:0); catalyst: Glycerol-3-phosphate acyltransferase 1, mitochondrial (Gpam)
3. Transport: LPA(18:2(9Z,12Z)/0:0) [Mitochondrial Outer Membrane] => LPA(18:2(9Z,12Z)/0:0) [Endoplasmic Reticulum Membrane]
4. Arachidonyl-CoA + LPA(18:2(9Z,12Z)/0:0) => Coenzyme A + PA(18:2(9Z,12Z)/20:4(5Z,8Z,11Z,14Z)); catalyst: 1-acyl-sn-glycerol-3-phosphate acyltransferase beta (Agpat2)
5. Water + PA(18:2(9Z,12Z)/20:4(5Z,8Z,11Z,14Z)) => DG(18:2(9Z,12Z)/20:4(5Z,8Z,11Z,14Z)/0:0) + Phosphate; catalyst: Phosphatidate phosphatase LPIN1 (Lpin1)
6. DG(18:2(9Z,12Z)/20:4(5Z,8Z,11Z,14Z)/0:0) + Erucoyl-CoA => Coenzyme A + TG(18:2(9Z,12Z)/20:4(5Z,8Z,11Z,14Z)/22:1(13Z)); catalyst: Diacylglycerol O-acyltransferase 1 (Dgat1)

## Linked pathways
Glycolysis via Dihydroxyacetone phosphate

## Proteins
Diacylglycerol O-acyltransferase 1 (Dgat1, Q9Z2A7); Glycerol-3-phosphate acyltransferase 1, mitochondrial (Gpam, Q61586); Phosphatidate phosphatase LPIN1 (Lpin1, Q91ZP3); 1-acyl-sn-glycerol-3-phosphate acyltransferase beta (Agpat2, Q8K3K7); Glycerol-3-phosphate dehydrogenase [NAD(+)], cytoplasmic (Gpd1, P13707)

## Metabolites
Arachidonyl-CoA; Coenzyme A; DG(18:2(9Z,12Z)/20:4(5Z,8Z,11Z,14Z)/0:0); Dihydroxyacetone phosphate; Erucoyl-CoA; Glycerol 3-phosphate; Hydrogen Ion; LPA(18:2(9Z,12Z)/0:0); Linoleoyl-CoA; NAD; NADH; PA(18:2(9Z,12Z)/20:4(5Z,8Z,11Z,14Z)); Phosphate; TG(18:2(9Z,12Z)/20:4(5Z,8Z,11Z,14Z)/22:1(13Z)); Water